One carbon pool by folate in Fusobacterium periodonticum ATCC 33693
Subsystem of 546275.3 (emmamglass/ProbioticsAndWomensHealth), a genome-scale metabolic model of Fusobacterium periodonticum ATCC 33693. It holds 16 reactions and 12 genes.
The model file names no subsystems; reactions are grouped by the subsystem or pathway that their identifiers have in BiGG, VMH, KEGG or MetaCyc, so a group may be only a fragment of its pathway.
Identifiers like fpei:C4N17_05170 are KEGG genes, often of other species, which seem to stand in for this genome's matching genes.

reaction | equation | compartment | EC | gene rule | PMID
5-Formyltetrahydrofolate Cyclo-Ligase | 5-Formyltetrahydrofolate + ATP → ADP + Phosphate + 5-10-Methenyltetrahydrofolate | cytosol | 6.3.3.2 | fpei:C4N17_05170 | -
N2-Formyl-N1-(5-phospho-D-ribosyl)glycinamide formyltransferase | 2 H+ + Tetrahydrofolate + N-Formyl-GAR ⇌ 5-10-Methenyltetrahydrofolate + GAR + H2O | cytosol | 2.1.2.2 | fhw:RN87_07815 | -
Methenyltetrahydrofolate Cyclohydrolase | H+ + 10-Formyltetrahydrofolate ⇌ H2O + 5-10-Methenyltetrahydrofolate | cytosol | 3.5.4.9 | fpei:C4N17_12680 | -
Methylenetetrahydrofolate Dehydrogenase (Nadp+) | NADPH + 5-10-Methenyltetrahydrofolate ⇌ NADP + 5-10-Methylenetetrahydrofolate | cytosol | 1.5.1.5 | fpei:C4N17_12680 | -
5-Methyltetrahydrofolate:Nad+ Oxidoreductase | NADH + H+ + 5-10-Methylenetetrahydrofolate ⇌ NAD + 5-Methyltetrahydrofolate | cytosol | 1.5.1.20 | fhw:RN87_11390 | -
5,10-methylenetetrahydrofolate reductase (FADH)-(NADP) | NADPH + H+ + 5-10-Methylenetetrahydrofolate ⇌ NADP + 5-Methyltetrahydrofolate | cytosol | 1.5.1.20 | fhw:RN87_11390 | -
5-Formiminotetrahydrofolate ammonia-lyase (cyclizing) | 5-Formiminotetrahydrofolate + 2 H+ ⇌ NH3 + 5-10-Methenyltetrahydrofolate | cytosol | 4.3.1.4 | acf:AciM339_1462 | -
5-Formyltetrahydrofolate:L-glutamate N-formiminotransferase | L-Glutamate + 5-Formyltetrahydrofolate → N-Formyl-L-glutamate + H+ + Tetrahydrofolate | cytosol | 2.1.2.5 | acf:AciM339_1462 or fpei:C4N17_03035 | -
10-Formyltetrahydrofolate:L-methionyl-tRNA N-formyltransferase | 10-Formyltetrahydrofolate + L-Methionyl-tRNA ⇌ Tetrahydrofolate + N-Formylmethionyl-tRNA + H+ | cytosol | 2.1.2.9 | fpd:CTM68_07005 or srb:P148_SR1C001G0826 or tmr:Tmar_0918 | -
Formate--Tetrahydrofolate Ligase | ATP + Formate + Tetrahydrofolate ⇌ ADP + Phosphate + 10-Formyltetrahydrofolate | cytosol | 6.3.4.3 | fpd:CTM68_08085 or asac:ATHSA_0965 | -
5,6,7,8-Tetrahydrofolate:Nadp+ Oxidoreductase | Folate + 2 NADPH + 2 H+ ⇌ 2 NADP + Tetrahydrofolate | cytosol | 1.5.1.3 | fpei:C4N17_06750 | -
5,6,7,8-tetrahydrofolate:NADP+ oxidoreductase | NADP + Tetrahydrofolate ⇌ NADPH + H+ + Dihydrofolate | cytosol | 1.5.1.3 | fpei:C4N17_06750 | -
Dihydrofolate:NAD+ oxidoreductase | NAD + Dihydrofolate ⇌ NADH + H+ + Folate | cytosol | 1.5.1.3 | fpei:C4N17_06750 | -
5,6,7,8-Tetrahydrofolate:NAD+ oxidoreductase | 2 NAD + Tetrahydrofolate ⇌ 2 NADH + 2 H+ + Folate | cytosol | 1.5.1.3 | fpei:C4N17_06750 | -
Dihydrofolate:NADP+ oxidoreductase | NADP + Dihydrofolate ⇌ NADPH + H+ + Folate | cytosol | 1.5.1.3 | fpei:C4N17_06750 | -
5,6,7,8-Tetrahydrofolate:NAD+ oxidoreductase | NADH + H+ + Dihydrofolate ⇌ NAD + Tetrahydrofolate | cytosol | 1.5.1.3 | fpei:C4N17_06750 | -

Genes: fpd:CTM68_07005, srb:P148_SR1C001G0826, tmr:Tmar_0918, fhw:RN87_07815, fpd:CTM68_08085, asac:ATHSA_0965, fpei:C4N17_05170, fpei:C4N17_12680, acf:AciM339_1462, fpei:C4N17_03035, fhw:RN87_11390, fpei:C4N17_06750